D-Glutamine and D-glutamate metabolism in an organism or community that the file does not name
Subsystem of 1496.5986.PATRIC.KEGGprot.bhi (csbl/cdifficile_diet_interactions), a genome-scale metabolic model of an organism or community that the file does not name. It holds 4 reactions and 5 genes.
The model file names no subsystems; reactions are grouped by the subsystem or pathway that their identifiers have in BiGG, VMH, KEGG or MetaCyc, so a group may be only a fragment of its pathway.
The model names genes by KEGG entries, such as cdf:CD630_05580. These are probably homologs, not this organism's own genes.

- D-Glutamine + H2O => D-Glutamate + NH3 in the cytosol. D-Glutamine amidohydrolase (EC 3.5.1.2, 3.5.1.35, 3.5.1.38), encoded by cdf:CD630_05580 or hht:F506_08165.
- L-Glutamate <=> D-Glutamate in the cytosol. Glutamate Racemase (EC 5.1.1.3), encoded by cdf:CD630_35620.
- UDP-N-acetylmuramoyl-L-alanine + ATP + D-Glutamate => UDP-N-acetylmuramoyl-L-alanyl-D-glutamate + ADP + Phosphate + H+ in the cytosol. UDP-N-acetylmuramoyl-L-alanine:D-glutamate ligase(ADP-forming) (EC 6.3.2.9), encoded by cdf:CD630_26530.
- ATP + L-Alanine + UDP-MurNAc => UDP-N-acetylmuramoyl-L-alanine + ADP + Phosphate + H+ in the cytosol. UDP-N-acetylmuramate:L-alanine ligase (ADP-forming) (EC 6.3.2.8), encoded by cdf:CD630_35180.

Genes: cdf:CD630_05580, hht:F506_08165, cdf:CD630_35620, cdf:CD630_35180, cdf:CD630_26530